Nicotinate and nicotinamide metabolism in Blautia sp. 2789STDY5608796 & sp. 2789STDY5608848 (metagenomic species pangenome msp_1038)
Subsystem of Gut microbiome atlas model msp_1038, a genome-scale metabolic model of Blautia sp. 2789STDY5608796 & sp. 2789STDY5608848 (metagenomic species pangenome msp_1038). It holds 12 reactions.
The model file names no subsystems; reactions are grouped by the subsystem or pathway that their identifiers have in BiGG, VMH, KEGG or MetaCyc, so a group may be only a fragment of its pathway.

1. NAD+ phosphohydrolase, EC 3.6.1.22, 3.6.1.9
   H2O + NAD → AMP + Nicotinamide ribonucleotide  (cytosol)

2. Nicotinamide-D-ribonucleotide amidohydrolase, EC 3.5.1.42
   H2O + Nicotinamide ribonucleotide → NH3 + Nicotinate ribonucleotide  (cytosol)

3. Nicotinate D-ribonucleotide:pyrophosphate phosphoribosyltransferase, EC 2.4.2.11
   PPi + Nicotinate ribonucleotide ⇌ H+ + PRPP + Niacin  (cytosol)

4. Nicotinate D-ribonucleoside:orthophosphate ribosyltransferase, EC 2.4.2.1
   Phosphate + Nicotinate D-ribonucleoside ⇌ Niacin + Ribose 1-phosphate  (cytosol)

5. N-Ribosylnicotinamide:orthophosphate ribosyltransferase, EC 2.4.2.1
   Phosphate + N-Ribosylnicotinamide ⇌ Nicotinamide + Ribose 1-phosphate  (cytosol)

6. Nicotinamide amidohydrolase, EC 3.5.1.19
   H2O + Nicotinamide → NH3 + Niacin  (cytosol)

7. ATP:nicotinamide-nucleotide adenylyltransferase, EC 2.7.7.1, 2.7.7.18
   ATP + Nicotinate ribonucleotide ⇌ PPi + Deamido-NAD  (cytosol)

8. Deamido-NAD+:L-glutamine amido-ligase (AMP-forming), EC 6.3.5.1
   H2O + ATP + L-Glutamine + Deamido-NAD → NAD + PPi + AMP + L-Glutamate  (cytosol)

9. Deamino-NAD+ nucleotidohydrolase, EC 3.6.1.9, 3.6.1.22
   H2O + Deamido-NAD → AMP + Nicotinate ribonucleotide  (cytosol)

10. Nicotinate D-ribonucleotide phosphohydrolase, EC 3.1.3.5
   H2O + Nicotinate ribonucleotide → Phosphate + H+ + Nicotinate D-ribonucleoside  (cytosol)

11. Nicotinamide ribonucleotide phosphohydrolase, EC 3.1.3.5
   H2O + Nicotinamide ribonucleotide → Phosphate + H+ + N-Ribosylnicotinamide  (cytosol)

12. N-Ribosylnicotinamide ribohydrolase, EC 3.2.2.1
   H2O + N-Ribosylnicotinamide → H+ + D-Ribose + Nicotinamide  (cytosol)